AGORA2 Staphylococcus epidermidis SK135: Transport, extracellular (part 2 of 2)
Organism: Staphylococcus epidermidis SK135
171 reactions and 129 genes.

84. Transport of Glycylleucine by the Apical Pept1 Amino Acid Transporters
   Glycylleucine [extracellular space] + proton [extracellular space] => Glycylleucine [cytosol] + proton [cytosol]
   Genes: HMPREF0797_RS06640 or HMPREF0797_RS06635 or HMPREF0797_RS00955 or HMPREF0797_RS06645

85. Glycyl-L-methionine transport via ABC system
   ATP [cytosol] + Glycyl-L-methionine [extracellular space] + Water [cytosol] => ADP [cytosol] + Glycyl-L-methionine [cytosol] + proton [cytosol] + hydrogenphosphate [cytosol]
   Genes: HMPREF0797_RS06640 or HMPREF0797_RS06635 or HMPREF0797_RS00955 or HMPREF0797_RS06645

86. Glycyl-L-phenylalanine transport via ABC system
   ATP [cytosol] + Glycylphenylalanine [extracellular space] + Water [cytosol] => ADP [cytosol] + Glycylphenylalanine [cytosol] + proton [cytosol] + hydrogenphosphate [cytosol]
   Genes: HMPREF0797_RS06640 or HMPREF0797_RS06635 or HMPREF0797_RS00955 or HMPREF0797_RS06645

87. Glycyl-L-proline transport via ABC system
   ATP [cytosol] + Glycylproline [extracellular space] + Water [cytosol] => ADP [cytosol] + Glycylproline [cytosol] + proton [cytosol] + hydrogenphosphate [cytosol]
   Genes: HMPREF0797_RS06640 or HMPREF0797_RS06635 or HMPREF0797_RS00955 or HMPREF0797_RS06645

88. Glycyl-L-tyrosine transport via ABC system
   ATP [cytosol] + Glycyl-L-tyrosine [extracellular space] + Water [cytosol] => ADP [cytosol] + Glycyl-L-tyrosine [cytosol] + proton [cytosol] + hydrogenphosphate [cytosol]
   Genes: HMPREF0797_RS06640 or HMPREF0797_RS06635 or HMPREF0797_RS00955 or HMPREF0797_RS06645

89. Glycine Reversible Transport via Proton Symport
   Glycine [extracellular space] + proton [extracellular space] <=> Glycine [cytosol] + proton [cytosol]
   Genes: 596317.3.1422_7.peg or 596317.3.2436_7.peg or 596317.3.681_7.peg

90. H2O Transport via Diffusion
   Water [extracellular space] <=> Water [cytosol]

91. Heme transport via ABC system, EC 3.6.3.41
   ATP [cytosol] + Water [cytosol] + Protoheme [extracellular space] => ADP [cytosol] + proton [cytosol] + Protoheme [cytosol] + hydrogenphosphate [cytosol]
   Genes: HMPREF0797_RS07260 and HMPREF0797_RS07270 and HMPREF0797_RS07265

92. Mercury (Hg+2) ABC transporter
   ATP [cytosol] + Water [cytosol] + Hg2+ [cytosol] => ADP [cytosol] + proton [cytosol] + Hg2+ [extracellular space] + hydrogenphosphate [cytosol]
   Genes: HMPREF0797_RS09865 or HMPREF0797_RS10100

93. Transport of L-Histidine by Y+ Transporter
   L-histidine [cytosol] <=> L-histidine [extracellular space]
   Genes: 596317.3.795_16.peg or 596317.3.796_16.peg

94. Hydroxymethylpyrimidine transport via ABC
   4-Amino-5-hydroxymethyl-2-methylpyrimidine [extracellular space] + ATP [cytosol] + Water [cytosol] => 4-Amino-5-hydroxymethyl-2-methylpyrimidine [cytosol] + ADP [cytosol] + proton [cytosol] + hydrogenphosphate [cytosol]
   Genes: 596317.3.2113_29.peg or 596317.3.2114_28.peg

95. L-isoleucine reversible transport via proton symport
   proton [extracellular space] + L-isoleucine [extracellular space] <=> proton [cytosol] + L-isoleucine [cytosol]
   Genes: HMPREF0797_RS00910 or HMPREF0797_RS03510

96. Transport of L-Isoleucine  via Sodium Symport
   L-isoleucine [extracellular space] + Sodium [extracellular space] => L-isoleucine [cytosol] + Sodium [cytosol]
   Genes: 596317.3.1696_27.peg or 596317.3.2242_27.peg

97. Indole-3-pyruvate decarboxylase, EC 4.1.1.43, 4.1.1.74
   proton + Indolepyruvate <=> Carbon dioxide + indol-3-ylacetaldehyde  (cytosol)
   Genes: HMPREF0797_RS00380

98. Inosine Transport in via Proton Symport, Reversible
   proton [extracellular space] + Inosine [extracellular space] <=> proton [cytosol] + Inosine [cytosol]
   Genes: HMPREF0797_RS08955

99. Lactose transport via PEP:Pyr PTS, EC 2.8.3.1
   Lactose [extracellular space] + Phosphoenolpyruvate [cytosol] => Lactose 6-phosphate [cytosol] + Pyruvate [cytosol]
   Genes: HMPREF0797_RS07335 or HMPREF0797_RS07340 or HMPREF0797_RS07335

100. L-leucine reversible transport via proton symport
   proton [extracellular space] + L-leucine [extracellular space] <=> proton [cytosol] + L-leucine [cytosol]
   Genes: HMPREF0797_RS03510 or HMPREF0797_RS00910

101. Transport of L-Leucine via Sodium Symport
   L-leucine [extracellular space] + Sodium [extracellular space] => L-leucine [cytosol] + Sodium [cytosol]
   Genes: 596317.3.1696_27.peg or 596317.3.2242_27.peg

102. L-Lactate Reversible Transport via Proton Symport
   proton [extracellular space] + L-lactate [extracellular space] <=> proton [cytosol] + L-lactate [cytosol]
   Genes: EQW00_RS02930 [WP_001831564.1] or HMPREF0797_RS08085

103. na1[c]/malate symporter
   L-malate [extracellular space] + Sodium [extracellular space] <=> L-malate [cytosol] + Sodium [cytosol]
   Genes: HMPREF0797_RS00745

104. L-malate reversible transport via proton symport
   proton [extracellular space] + L-malate [extracellular space] <=> proton [cytosol] + L-malate [cytosol]
   Genes: HMPREF0797_RS00745

105. maltose transport via ABC system, EC 3.6.3.19
   ATP [cytosol] + Water [cytosol] + Maltose [extracellular space] => ADP [cytosol] + proton [cytosol] + Maltose [cytosol] + hydrogenphosphate [cytosol]

106. maltose transport via PEP:Pyr PTS
   Maltose [extracellular space] + Phosphoenolpyruvate [cytosol] => Maltose 6-phosphate [cytosol] + Pyruvate [cytosol]
   Genes: unknown genes and HMPREF0797_RS01535

107. Mannose-6-phosphate transport via phosphate antiport
   D-Mannose 6-phosphate [extracellular space] + 2 hydrogenphosphate [cytosol] => D-Mannose 6-phosphate [cytosol] + 2 hydrogenphosphate [extracellular space]
   Genes: HMPREF0797_RS09960

108. mannose transport via ABC transporter
   ATP [cytosol] + Water [cytosol] + D-Mannose [extracellular space] => ADP [cytosol] + proton [cytosol] + D-Mannose [cytosol] + hydrogenphosphate [cytosol]

109. D-mannose transport via PEP:Pyr PTS
   D-Mannose [extracellular space] + Phosphoenolpyruvate [cytosol] => D-Mannose 6-phosphate [cytosol] + Pyruvate [cytosol]
   Genes: HMPREF0797_RS00460 and unknown gene and HMPREF0797_RS00460 and HMPREF0797_RS00460 and HMPREF0797_RS01535

110. L-methionyl-L-alanine transport via ABC system
   ATP [cytosol] + Water [cytosol] + L-methionyl-L-alanine [extracellular space] => ADP [cytosol] + proton [cytosol] + L-methionyl-L-alanine [cytosol] + hydrogenphosphate [cytosol]
   Genes: HMPREF0797_RS06640 or HMPREF0797_RS06635 or HMPREF0797_RS00955 or HMPREF0797_RS06645

111. D-methionine transport via ABC system
   ATP [cytosol] + Water [cytosol] + D-Methionine [extracellular space] => ADP [cytosol] + proton [cytosol] + D-Methionine [cytosol] + hydrogenphosphate [cytosol]
   Genes: (HMPREF0797_RS06265 or HMPREF0797_RS10710) and (EQW00_RS09615 [WP_002438990.1] or HMPREF0797_RS06270 or WP_001829383.1 or HMPREF0797_RS10715) and unknown gene

112. L-methionine S-oxide transport via ABC system
   ATP [cytosol] + Water [cytosol] + L-Methionine Sulfoxide [extracellular space] => ADP [cytosol] + proton [cytosol] + L-Methionine Sulfoxide [cytosol] + hydrogenphosphate [cytosol]
   Genes: (HMPREF0797_RS10710 or HMPREF0797_RS06265) and unknown gene and (WP_001829383.1 or HMPREF0797_RS10715 or EQW00_RS09615 [WP_002438990.1] or HMPREF0797_RS06270)

113. L-methionine R-oxide transport via ABC system
   ATP [cytosol] + Water [cytosol] + L-methionine-R-sulfoxide [extracellular space] => ADP [cytosol] + proton [cytosol] + L-methionine-R-sulfoxide [cytosol] + hydrogenphosphate [cytosol]
   Genes: unknown gene and (HMPREF0797_RS10715 or WP_001829383.1 or HMPREF0797_RS06270 or EQW00_RS09615 [WP_002438990.1]) and (HMPREF0797_RS10710 or HMPREF0797_RS06265)

114. L-methionine transport via ABC system
   ATP [cytosol] + Water [cytosol] + L-methionine [extracellular space] => ADP [cytosol] + proton [cytosol] + L-methionine [cytosol] + hydrogenphosphate [cytosol]
   Genes: 596317.3.145_25.peg

115. L-methionine reversible transport via proton symport
   proton [extracellular space] + L-methionine [extracellular space] <=> proton [cytosol] + L-methionine [cytosol]
   Genes: 596317.3.783.peg

116. Menaquinone Secretion/ Uptake (Menaquinone 8)
   Menaquinone 8 [cytosol] <=> Menaquinone 8 [extracellular space]

117. mannitol transport via PEP:Pyr PTS
   D-Mannitol [extracellular space] + Phosphoenolpyruvate [cytosol] => D-Mannitol 1-phosphate [cytosol] + Pyruvate [cytosol]
   Genes: unknown genes and HMPREF0797_RS01535 and unknown gene

118. manganese transport via ABC system, EC 3.6.3.35
   ATP [cytosol] + Water [cytosol] + Mn2+ [extracellular space] => ADP [cytosol] + proton [cytosol] + Mn2+ [cytosol] + hydrogenphosphate [cytosol]
   Genes: unknown gene and HMPREF0797_RS09525 and HMPREF0797_RS09530 and HMPREF0797_RS09535

119. manganese transport in via proton symport
   proton [extracellular space] + Mn2+ [extracellular space] => proton [cytosol] + Mn2+ [cytosol]
   Genes: HMPREF0797_RS01630

120. Menaquinone 7 secretion
   Menaquinone 7 [cytosol] => Menaquinone 7 [extracellular space]

121. Nicotinic acid transport by proton symport reversible
   proton [cytosol] + Nicotinate [cytosol] <=> proton [extracellular space] + Nicotinate [extracellular space]

122. sodium transport out via proton antiport
   proton [extracellular space] + Sodium [cytosol] => proton [cytosol] + Sodium [extracellular space]
   Genes: HMPREF0797_RS08635 or (HMPREF0797_RS06725 or HMPREF0797_RS09520) or ((HMPREF0797_RS06725 or HMPREF0797_RS09520) and (nhaC [WP_001832636.1] or HMPREF0797_RS07765))

123. Transport of Ammonium ion, EC 3.2.1.18
   Ammonium [extracellular space] <=> Ammonium [cytosol]

124. nitrate transport in via nitrite antiport
   Nitrite [cytosol] + Nitrate [extracellular space] => Nitrite [extracellular space] + Nitrate [cytosol]
   Genes: 596317.3.719_15.peg

125. O2 transport in via diffusion
   O2 [extracellular space] => O2 [cytosol]

126. Oxalate secretion by diffusion
   oxalate(2-) [cytosol] => oxalate(2-) [extracellular space]

127. Lead (Pb+2) ABC transporter
   ATP [cytosol] + Water [cytosol] + Lead [cytosol] => ADP [cytosol] + proton [cytosol] + Lead [extracellular space] + hydrogenphosphate [cytosol]
   Genes: HMPREF0797_RS10100 or HMPREF0797_RS09865

128. pimelate transport via diffusion, reversible
   Pimelate [extracellular space] <=> Pimelate [cytosol]

129. phosphate transport via ABC system, EC 3.6.3.27
   ATP [cytosol] + Water [cytosol] + hydrogenphosphate [extracellular space] => ADP [cytosol] + proton [cytosol] + 2 hydrogenphosphate [cytosol]
   Genes: HMPREF0797_RS03405 and HMPREF0797_RS03400 and HMPREF0797_RS03415 and HMPREF0797_RS03410

130. Transport of Orthophosphate, EC 3.2.1.18
   proton [extracellular space] + hydrogenphosphate [extracellular space] <=> proton [cytosol] + hydrogenphosphate [cytosol]
   Genes: HMPREF0797_RS09645

131. Pantothenate sodium symporter
   Sodium [extracellular space] + (R)-Pantothenate [extracellular space] => Sodium [cytosol] + (R)-Pantothenate [cytosol]
   Genes: 596317.3.80_1.peg

132. Diphosphate export via proton symport
   proton [cytosol] + Diphosphate [cytosol] => proton [extracellular space] + Diphosphate [extracellular space]
   Genes: HMPREF0797_RS09645

133. proline transporter
   Sodium [extracellular space] + L-proline [extracellular space] <=> Sodium [cytosol] + L-proline [cytosol]
   Genes: HMPREF0797_RS11010

134. Putrescine-ABC transport, EC 3.6.3.31
   ATP [cytosol] + Water [cytosol] + Putrescine [extracellular space] => ADP [cytosol] + proton [cytosol] + hydrogenphosphate [cytosol] + Putrescine [cytosol]
   Genes: HMPREF0797_RS01610 and unknown gene and HMPREF0797_RS01605 and unknown genes and HMPREF0797_RS01615 and unknown gene

135. Pyridoxal transport via ECF transporter
   ATP [cytosol] + Water [cytosol] + Pyridoxal [extracellular space] => ADP [cytosol] + proton [cytosol] + hydrogenphosphate [cytosol] + Pyridoxal [cytosol]

136. riboflavin transport in via proton symport reversible
   proton [extracellular space] + Riboflavin [extracellular space] <=> proton [cytosol] + Riboflavin [cytosol]
   Genes: HMPREF0797_RS03860

137. salicin transport via PEP:Pyr PTS
   Phosphoenolpyruvate [cytosol] + Salicin [extracellular space] => Pyruvate [cytosol] + Salicin 6-phosphate [cytosol]
   Genes: unknown genes and HMPREF0797_RS01535 and unknown genes

138. D sorbitol transport via PEPPyr PTS
   Phosphoenolpyruvate [cytosol] + D-glucitol [extracellular space] => Pyruvate [cytosol] + D-Sorbitol 6-phosphate [cytosol]
   Genes: HMPREF0797_RS01535 and unknown genes

139. L-serine reversible transport via proton symport
   proton [extracellular space] + L-serine [extracellular space] <=> proton [cytosol] + L-serine [cytosol]
   Genes: HMPREF0797_RS08345 or HMPREF0797_RS00030 or WP_001830761.1 or HMPREF0797_RS04800

140. Siroheme transport via ABC system
   ATP [cytosol] + Water [cytosol] + Siroheme [extracellular space] => ADP [cytosol] + proton [cytosol] + hydrogenphosphate [cytosol] + Siroheme [cytosol]

141. sulfate transport in via proton symport
   proton [extracellular space] + sulfate [extracellular space] <=> proton [cytosol] + sulfate [cytosol]

142. spermidine transport via ABC system, EC 3.6.3.31
   ATP [cytosol] + Water [cytosol] + Spermidine [extracellular space] => ADP [cytosol] + proton [cytosol] + hydrogenphosphate [cytosol] + Spermidine [cytosol]
   Genes: unknown gene and HMPREF0797_RS01615 and unknown genes and HMPREF0797_RS01605 and unknown gene and HMPREF0797_RS01610

143. succinate transport via proton symport
   proton [extracellular space] + Succinate [extracellular space] <=> proton [cytosol] + Succinate [cytosol]

144. sucrose transport via PEP:Pyr PTS, EC 2.7.1.69
   Phosphoenolpyruvate [cytosol] + Sucrose [extracellular space] => Pyruvate [cytosol] + Sucrose 6-phosphate [cytosol]
   Genes: HMPREF0797_RS08145 and HMPREF0797_RS01535 and HMPREF0797_RS08145 and unknown gene

145. Thymidine Transport in via Proton Symport Reversible
   proton [extracellular space] + Thymidine [extracellular space] <=> proton [cytosol] + Thymidine [cytosol]
   Genes: HMPREF0797_RS08955

146. thiamine transport via ABC system
   ATP [cytosol] + Water [cytosol] + Thiamin [extracellular space] => ADP [cytosol] + proton [cytosol] + hydrogenphosphate [cytosol] + Thiamin [cytosol]
   Genes: 596317.3.2274_23.peg

147. L-threonine reversible transport via proton symport
   proton [extracellular space] + L-threonine [extracellular space] <=> proton [cytosol] + L-threonine [cytosol]

148. trehalose transport via PEP:Pyr PTS, EC 2.7.1.69
   Phosphoenolpyruvate [cytosol] + Trehalose [extracellular space] => Pyruvate [cytosol] + alpha,alpha-Trehalose 6-phosphate [cytosol]
   Genes: unknown gene and HMPREF0797_RS01535 and unknown genes

149. uracil transport in via proton symport
   proton [extracellular space] + uracil [extracellular space] => proton [cytosol] + uracil [cytosol]
   Genes: HMPREF0797_RS02480 or EQW00_RS08245 [WP_001830174.1]

150. Urea Transport via Facilitate Diffusion
   Urea [extracellular space] <=> Urea [cytosol]
   Genes: HMPREF0797_RS07700

151. Uridine Transport in via Proton Symport Reversible
   proton [extracellular space] + Uridine [extracellular space] <=> proton [cytosol] + Uridine [cytosol]
   Genes: HMPREF0797_RS08955

152. L-valine reversible transport via proton symport
   proton [extracellular space] + L-valine [extracellular space] <=> proton [cytosol] + L-valine [cytosol]
   Genes: HMPREF0797_RS03510 or HMPREF0797_RS00910

153. L-Valine Transport in via Sodium Symport
   Sodium [extracellular space] + L-valine [extracellular space] => Sodium [cytosol] + L-valine [cytosol]
   Genes: 596317.3.1696_27.peg or 596317.3.2242_27.peg

154. xanthine transport in via proton symport
   proton [extracellular space] + Xanthine [extracellular space] => proton [cytosol] + Xanthine [cytosol]
   Genes: 596317.3.172.peg

155. Major Facilitator (Mfs) Tcdb:2.A.18.6.3
   L-glutamate [extracellular space] + Sodium [extracellular space] => L-glutamate [cytosol] + Sodium [cytosol]
   Genes: HMPREF0797_RS07985

156. Y+Lat2 Utilized Transport
   L-arginine [extracellular space] + Ornithine [cytosol] <=> L-arginine [cytosol] + Ornithine [extracellular space]
   Genes: 596317.3.2252.peg or 596317.3.2353.peg

157. Major Facilitator(MFS) TCDB:2.A.1.14.6
   Chloride [extracellular space] <=> Chloride [cytosol]

158. 7-Aminoclonazepam transport, reversible, hypothetical reaction
   7-Aminoclonazepam [extracellular space] <=> 7-Aminoclonazepam [cytosol]

159. 7-Amino Nitrozepam transport, reversible, hypothetical reaction
   7-Amino Nitrozepam [extracellular space] <=> 7-Amino Nitrozepam [cytosol]

160. Chloramphenicol transport, reversible, hypothetical reaction
   Chloramphenicol [extracellular space] <=> Chloramphenicol [cytosol]

161. Clonazepam transport, reversible, hypothetical reaction
   Clonazepam [extracellular space] <=> Clonazepam [cytosol]

162. Nitrosochloramphenicol transport, reversible, hypothetical reaction
   Nitrosochloramphenicol [extracellular space] <=> Nitrosochloramphenicol [cytosol]

163. Nitrazepam transport, reversible, hypothetical reaction
   Nitrazepam, Benzalin, Neozepam [extracellular space] <=> Nitrazepam, Benzalin, Neozepam [cytosol]

164. Copper transport via ABC system, EC 3.6.3.4
   ATP [cytosol] + Cu2+ [extracellular space] + Water [cytosol] => ADP [cytosol] + Cu2+ [cytosol] + proton [cytosol] + hydrogenphosphate [cytosol]
   Genes: HMPREF0797_RS10100 or HMPREF0797_RS08870 or EQW00_RS00700 [WP_002437601.1] or HMPREF0797_RS09865

165. Copper export via ATPase, EC 3.6.3, 3.6.3.4
   ATP [cytosol] + Cu2+ [cytosol] + Water [cytosol] => ADP [cytosol] + Cu2+ [extracellular space] + proton [cytosol] + hydrogenphosphate [cytosol]
   Genes: HMPREF0797_RS09865 or EQW00_RS00700 [WP_002437601.1] or HMPREF0797_RS08870 or HMPREF0797_RS10100

166. Folate Transport by ABCa11
   ATP [cytosol] + Folate [cytosol] + Water [cytosol] => ADP [cytosol] + Folate [extracellular space] + proton [cytosol] + hydrogenphosphate [cytosol]
   Genes: 596317.3.897_27.peg or 596317.3.898_27.peg or 596317.3.899_26.peg

167. Folate transport via ECF transporter
   ATP [cytosol] + Folate [extracellular space] + Water [cytosol] => ADP [cytosol] + Folate [cytosol] + proton [cytosol] + hydrogenphosphate [cytosol]

168. magnesium transport via ABC system, EC 3.6.3.2
   ATP [cytosol] + Water [cytosol] + magnesium [extracellular space] => ADP [cytosol] + proton [cytosol] + magnesium [cytosol] + hydrogenphosphate [cytosol]

169. magnesium transport in/out via permease (no H+)
   magnesium [cytosol] <=> magnesium [extracellular space]
   Genes: WP_001829287.1 or (HMPREF0797_RS08140 or HMPREF0797_RS07995)

170. D-ribose transport out via ABC system
   ATP [cytosol] + Water [cytosol] + D-ribose [cytosol] => ADP [cytosol] + proton [cytosol] + hydrogenphosphate [cytosol] + D-ribose [extracellular space]
   Genes: unknown genes and HMPREF0797_RS08720

171. D-ribose transport via ABC system, EC 3.6.3.17
   ATP [cytosol] + Water [cytosol] + D-ribose [extracellular space] => ADP [cytosol] + proton [cytosol] + hydrogenphosphate [cytosol] + D-ribose [cytosol]
   Genes: unknown genes and HMPREF0797_RS08720) or HMPREF0797_RS08725